One subsystem of blankName (saezlab/metabo-usecases), a genome-scale metabolic model of an organism or community that the file does not name: 67 reactions and 15 genes.

1. Butanoate:CoA ligase (AMP-forming), EC 6.2.1.2
   ATP + butyrate + CoA -> AMP + butyryl-CoA + PPi  (cytosol)
   Genes: Acsm1 or Acsm2 or Acsm3 or Acsm4 or Acsm5

2. MAR00165, EC 6.2.1.2
   ATP + CoA + valeric acid -> AMP + pentanoyl-CoA + PPi  (cytosol)
   Genes: Acsm1 or Acsm2 or Acsm3 or Acsm4 or Acsm5

3. MAR00168, EC 6.2.1.2
   ATP + CoA + hexanoic acid -> AMP + hexanoyl-CoA + PPi  (cytosol)
   Genes: Acsm1 or Acsm2 or Acsm3 or Acsm4 or Acsm5

4. MAR00171, EC 6.2.1.2
   ATP + CoA + heptylic acid -> AMP + heptanoyl-CoA + PPi  (cytosol)
   Genes: Acsm1 or Acsm2 or Acsm3 or Acsm4 or Acsm5

5. MAR00174, EC 6.2.1.2
   ATP + CoA + octanoic acid -> AMP + octanoyl-CoA + PPi  (cytosol)
   Genes: Acsm1 or Acsm2 or Acsm3 or Acsm4 or Acsm5

6. MAR00177, EC 6.2.1.2
   ATP + CoA + nonanoic acid -> AMP + nonanoyl-CoA + PPi  (cytosol)
   Genes: Acsm1 or Acsm2 or Acsm3 or Acsm4 or Acsm5

7. MAR00180, EC 6.2.1.2
   ATP + CoA + decanoic acid -> AMP + decanoyl-CoA + PPi  (cytosol)
   Genes: Acsm1 or Acsm2 or Acsm3 or Acsm4 or Acsm5

8. MAR00184, EC 6.2.1.2
   ATP + CoA + undecylic acid -> AMP + PPi + undecanoyl-CoA  (cytosol)
   Genes: Acsm1 or Acsm2 or Acsm3 or Acsm4 or Acsm5

9. MAR00188, EC 6.2.1.3
   ATP + CoA + lauric acid -> AMP + lauroyl-CoA + PPi  (cytosol)
   Genes: Acsbg1 or Acsbg2 or Acsl1 or Acsl3 or Acsl4 or Acsl5 or Acsl6 or Slc27a2

10. MAR00192, EC 6.2.1.3
   ATP + CoA + tridecylic acid -> AMP + PPi + tridecanoyl-CoA  (cytosol)
   Genes: Acsbg1 or Acsbg2 or Acsl1 or Acsl3 or Acsl4 or Acsl5 or Acsl6 or Slc27a2

11. MAR00196, EC 6.2.1.3
   ATP + CoA + myristic acid -> AMP + myristoyl-CoA + PPi  (cytosol)
   Genes: Acsbg1 or Acsbg2 or Acsl1 or Acsl3 or Acsl4 or Acsl5 or Acsl6 or Slc27a2

12. MAR00200, EC 6.2.1.3
   (9E)-tetradecenoic acid + ATP + CoA -> (9E)-tetradecenoyl-CoA + AMP + PPi  (cytosol)
   Genes: Acsbg1 or Acsbg2 or Acsl1 or Acsl3 or Acsl4 or Acsl5 or Acsl6 or Slc27a2

13. MAR00204, EC 6.2.1.3
   (7Z)-tetradecenoic acid + ATP + CoA -> (7Z)-tetradecenoyl-CoA + AMP + PPi  (cytosol)
   Genes: Acsbg1 or Acsbg2 or Acsl1 or Acsl3 or Acsl4 or Acsl5 or Acsl6 or Slc27a2

14. MAR00209, EC 6.2.1.3
   ATP + CoA + physeteric acid -> 5-tetradecenoyl-CoA + AMP + PPi  (cytosol)
   Genes: Acsbg1 or Acsbg2 or Acsl1 or Acsl3 or Acsl4 or Acsl5 or Acsl6 or Slc27a2

15. MAR00213, EC 6.2.1.3
   ATP + CoA + pentadecylic acid -> AMP + pentadecanoyl-CoA + PPi  (cytosol)
   Genes: Acsbg1 or Acsbg2 or Acsl1 or Acsl3 or Acsl4 or Acsl5 or Acsl6 or Slc27a2

16. Palmitate:CoA ligase (AMP-forming), EC 6.2.1.3
   ATP + CoA + palmitate -> AMP + palmitoyl-CoA + PPi  (cytosol)
   Genes: Acsbg1 or Acsbg2 or Acsl1 or Acsl3 or Acsl4 or Acsl5 or Acsl6 or Slc27a2
   Evidence: PMID 8584017, 10548543, 17379924, 17681178, 10548543

17. MAR00226, EC 6.2.1.3
   ATP + CoA + palmitolate -> AMP + palmitoleoyl-CoA + PPi  (cytosol)
   Genes: Acsbg1 or Acsbg2 or Acsl1 or Acsl3 or Acsl4 or Acsl5 or Acsl6 or Slc27a2
   Evidence: PMID 8584017, 9784915, 10479480

18. MAR00233, EC 6.2.1.3
   7-palmitoleic acid + ATP + CoA -> 7-hexadecenoyl-CoA + AMP + PPi  (cytosol)
   Genes: Acsbg1 or Acsbg2 or Acsl1 or Acsl3 or Acsl4 or Acsl5 or Acsl6 or Slc27a2

19. MAR00237, EC 6.2.1.3
   ATP + CoA + margaric acid -> AMP + heptadecanoyl-CoA + PPi  (cytosol)
   Genes: Acsbg1 or Acsbg2 or Acsl1 or Acsl3 or Acsl4 or Acsl5 or Acsl6 or Slc27a2

20. MAR00241, EC 6.2.1.3
   (10Z)-heptadecenoic acid + ATP + CoA -> (10Z)-heptadecenoyl-CoA + AMP + PPi  (cytosol)
   Genes: Acsbg1 or Acsbg2 or Acsl1 or Acsl3 or Acsl4 or Acsl5 or Acsl6 or Slc27a2

21. MAR00245, EC 6.2.1.3
   9-heptadecylenic acid + ATP + CoA -> 9-heptadecenoyl-CoA + AMP + PPi  (cytosol)
   Genes: Acsbg1 or Acsbg2 or Acsl1 or Acsl3 or Acsl4 or Acsl5 or Acsl6 or Slc27a2

22. MAR00249, EC 6.2.1.3
   ATP + CoA + stearate -> AMP + PPi + stearoyl-CoA  (cytosol)
   Genes: Acot2 or Acot4 or Acsbg1 or Acsbg2 or Acsl1 or Acsl3 or Acsl4 or Acsl5 or Acsl6 or Slc27a2
   Evidence: PMID 8584017

23. MAR00255, EC 6.2.1.3
   (13Z)-octadecenoic acid + ATP + CoA -> (13Z)-octadecenoyl-CoA + AMP + PPi  (cytosol)
   Genes: Acsbg1 or Acsbg2 or Acsl1 or Acsl3 or Acsl4 or Acsl5 or Acsl6 or Slc27a2

24. MAR00259, EC 6.2.1.3
   ATP + cis-vaccenic acid + CoA -> AMP + cis-vaccenoyl-CoA + PPi  (cytosol)
   Genes: Acsbg1 or Acsbg2 or Acsl1 or Acsl3 or Acsl4 or Acsl5 or Acsl6 or Slc27a2

25. MAR00263, EC 6.2.1.3
   ATP + CoA + oleate -> AMP + oleoyl-CoA + PPi  (cytosol)
   Genes: Acsbg1 or Acsbg2 or Acsl1 or Acsl3 or Acsl4 or Acsl5 or Acsl6 or Slc27a2
   Evidence: PMID 8584017

26. MAR00267, EC 6.2.1.3
   ATP + CoA + elaidate -> (9E)-octadecenoyl-CoA + AMP + PPi  (cytosol)
   Genes: Acsbg1 or Acsbg2 or Acsl1 or Acsl3 or Acsl4 or Acsl5 or Acsl6 or Slc27a2

27. MAR00271, EC 6.2.1.3
   (7Z)-octadecenoic acid + ATP + CoA -> (13Z)-octadecenoyl-CoA + AMP + PPi  (cytosol)
   Genes: Acsbg1 or Acsbg2 or Acsl1 or Acsl3 or Acsl4 or Acsl5 or Acsl6 or Slc27a2

28. MAR00275, EC 6.2.1.3
   (6Z,9Z)-octadecadienoic acid + ATP + CoA -> (6Z,9Z)-octadecadienoyl-CoA + AMP + PPi  (cytosol)
   Genes: Acsbg1 or Acsbg2 or Acsl1 or Acsl3 or Acsl4 or Acsl5 or Acsl6 or Slc27a2

29. MAR00279, EC 6.2.1.3
   ATP + CoA + nonadecylic acid -> AMP + nonadecanoyl-CoA + PPi  (cytosol)
   Genes: Acsbg1 or Acsbg2 or Acsl1 or Acsl3 or Acsl4 or Acsl5 or Acsl6 or Slc27a2

30. MAR00283, EC 6.2.1.3
   ATP + CoA + eicosanoate -> AMP + eicosanoyl-CoA + PPi  (cytosol)
   Genes: Acsbg1 or Acsbg2 or Acsl1 or Acsl3 or Acsl4 or Acsl5 or Acsl6 or Slc27a2

31. MAR00289, EC 6.2.1.3
   (13Z)-eicosenoic acid + ATP + CoA -> (13Z)-eicosenoyl-CoA + AMP + PPi  (cytosol)
   Genes: Acsbg1 or Acsbg2 or Acsl1 or Acsl3 or Acsl4 or Acsl5 or Acsl6 or Slc27a2

32. MAR00293, EC 6.2.1.3
   ATP + cis-gondoic acid + CoA -> (11Z)-eicosenoyl-CoA + AMP + PPi  (cytosol)
   Genes: Acsbg1 or Acsbg2 or Acsl1 or Acsl3 or Acsl4 or Acsl5 or Acsl6 or Slc27a2

33. MAR00297, EC 6.2.1.3
   9-eicosenoic acid + ATP + CoA -> 9-eicosenoyl-CoA + AMP + PPi  (cytosol)
   Genes: Acsbg1 or Acsbg2 or Acsl1 or Acsl3 or Acsl4 or Acsl5 or Acsl6 or Slc27a2

34. MAR00301, EC 6.2.1.3
   8,11-eicosadienoic acid + ATP + CoA -> (8Z,11Z)-eicosadienoyl-CoA + AMP + PPi  (cytosol)
   Genes: Acsbg1 or Acsbg2 or Acsl1 or Acsl3 or Acsl4 or Acsl5 or Acsl6 or Slc27a2

35. MAR00305, EC 6.2.1.3
   ATP + CoA + mead acid -> (5Z,8Z,11Z)-eicosatrienoyl-CoA + AMP + PPi  (cytosol)
   Genes: Acsbg1 or Acsbg2 or Acsl1 or Acsl3 or Acsl4 or Acsl5 or Acsl6 or Slc27a2

36. MAR00309, EC 6.2.1.3
   ATP + CoA + heneicosanoic acid -> AMP + heneicosanoyl-CoA + PPi  (cytosol)
   Genes: Acsbg1 or Acsbg2 or Acsl1 or Acsl3 or Acsl4 or Acsl5 or Acsl6 or Slc27a2

37. MAR00313, EC 6.2.1.3
   ATP + behenic acid + CoA -> AMP + docosanoyl-CoA + PPi  (cytosol)
   Genes: Acsbg1 or Acsbg2 or Acsl1 or Acsl3 or Acsl4 or Acsl5 or Acsl6 or Slc27a2

38. MAR00319, EC 6.2.1.3
   ATP + cis-erucic acid + CoA -> (13Z)-docosenoyl-CoA + AMP + PPi  (cytosol)
   Genes: Acsbg1 or Acsbg2 or Acsl1 or Acsl3 or Acsl4 or Acsl5 or Acsl6 or Slc27a2

39. MAR00323, EC 6.2.1.3
   ATP + cis-cetoleic acid + CoA -> (11Z)-docosenoyl-CoA + AMP + PPi  (cytosol)
   Genes: Acsbg1 or Acsbg2 or Acsl1 or Acsl3 or Acsl4 or Acsl5 or Acsl6 or Slc27a2

40. MAR00327, EC 6.2.1.3
   ATP + CoA + tricosanoic acid -> AMP + PPi + tricosanoyl-CoA  (cytosol)
   Genes: Acsbg1 or Acsbg2 or Acsl1 or Acsl3 or Acsl4 or Acsl5 or Acsl6 or Slc27a2

41. MAR00331, EC 6.2.1.3
   ATP + CoA + lignocerate -> AMP + PPi + tetracosanoyl-CoA  (cytosol)
   Genes: Acsbg1 or Acsbg2 or Acsl1 or Acsl3 or Acsl4 or Acsl5 or Acsl6 or Slc27a2

42. MAR00337, EC 6.2.1.3
   ATP + CoA + nervonic acid -> (15Z)-tetracosenoyl-CoA + AMP + PPi  (cytosol)
   Genes: Acsbg1 or Acsbg2 or Acsl1 or Acsl3 or Acsl4 or Acsl5 or Acsl6 or Slc27a2

43. MAR00341, EC 6.2.1.3
   ATP + cerotic acid + CoA -> AMP + hexacosanoyl-CoA + PPi  (cytosol)
   Genes: Acsbg1 or Acsbg2 or Acsl1 or Acsl3 or Acsl4 or Acsl5 or Acsl6 or Slc27a2

44. MAR00345, EC 6.2.1.3
   ATP + CoA + ximenic acid -> AMP + hexacosenoyl-CoA + PPi  (cytosol)
   Genes: Acsbg1 or Acsbg2 or Acsl1 or Acsl3 or Acsl4 or Acsl5 or Acsl6 or Slc27a2

45. MAR00349, EC 6.2.1.3
   ATP + CoA + linolenate -> AMP + linolenoyl-CoA + PPi  (cytosol)
   Genes: Acsbg1 or Acsbg2 or Acsl1 or Acsl3 or Acsl4 or Acsl5 or Acsl6 or Slc27a2

46. MAR00353, EC 6.2.1.3
   ATP + CoA + stearidonic acid -> (6Z,9Z,12Z,15Z)-octadecatetraenoyl-CoA + AMP + PPi  (cytosol)
   Genes: Acsbg1 or Acsbg2 or Acsl1 or Acsl3 or Acsl4 or Acsl5 or Acsl6 or Slc27a2

47. MAR00357, EC 6.2.1.3
   ATP + CoA + omega-3-arachidonic acid -> (8Z,11Z,14Z,17Z)-eicosatetraenoyl-CoA + AMP + PPi  (cytosol)
   Genes: Acsbg1 or Acsbg2 or Acsl1 or Acsl3 or Acsl4 or Acsl5 or Acsl6 or Slc27a2

48. MAR00361, EC 6.2.1.3
   ATP + CoA + EPA -> (5Z,8Z,11Z,14Z,17Z)-eicosapentaenoyl-CoA + AMP + PPi  (cytosol)
   Genes: Acsbg1 or Acsbg2 or Acsl1 or Acsl3 or Acsl4 or Acsl5 or Acsl6 or Slc27a2
   Evidence: PMID 10479480, 9784915, 10479480, 9784915

49. MAR00365, EC 6.2.1.3
   ATP + CoA + DPA -> (7Z,10Z,13Z,16Z,19Z)-docosapentaenoyl-CoA + AMP + PPi  (cytosol)
   Genes: Acsbg1 or Acsbg2 or Acsl1 or Acsl3 or Acsl4 or Acsl5 or Acsl6 or Slc27a2

50. MAR00369, EC 6.2.1.3
   (9Z,12Z,15Z,18Z,21Z)-TPA + ATP + CoA -> (9Z,12Z,15Z,18Z,21Z)-tetracosapentaenoyl-CoA + AMP + PPi  (cytosol)
   Genes: Acsbg1 or Acsbg2 or Acsl1 or Acsl3 or Acsl4 or Acsl5 or Acsl6 or Slc27a2

51. MAR00373, EC 6.2.1.3
   (6Z,9Z,12Z,15Z,18Z,21Z)-THA + ATP + CoA -> (6Z,9Z,12Z,15Z,18Z,21Z)-tetracosahexaenoyl-CoA + AMP + PPi  (cytosol)
   Genes: Acsbg1 or Acsbg2 or Acsl1 or Acsl3 or Acsl4 or Acsl5 or Acsl6 or Slc27a2
   Evidence: PMID 9784915, 9784915

52. MAR00377, EC 6.2.1.3
   ATP + CoA + DHA -> (4Z,7Z,10Z,13Z,16Z,19Z)-docosahexaenoyl-CoA + AMP + PPi  (cytosol)
   Genes: Acsbg1 or Acsbg2 or Acsl1 or Acsl3 or Acsl4 or Acsl5 or Acsl6 or Slc27a2

53. MAR00381, EC 6.2.1.3
   (11Z,14Z,17Z)-eicosatrienoic acid + ATP + CoA -> (11Z,14Z,17Z)-eicosatrienoyl-CoA + AMP + PPi  (cytosol)
   Genes: Acsbg1 or Acsbg2 or Acsl1 or Acsl3 or Acsl4 or Acsl5 or Acsl6 or Slc27a2

54. MAR00385, EC 6.2.1.3
   13,16,19-docosatrienoic acid + ATP + CoA -> 13,16,19-docosatrienoyl-CoA + AMP + PPi  (cytosol)
   Genes: Acsbg1 or Acsbg2 or Acsl1 or Acsl3 or Acsl4 or Acsl5 or Acsl6 or Slc27a2

55. MAR00389, EC 6.2.1.3
   10,13,16,19-docosatetraenoic acid + ATP + CoA -> 10,13,16,19-docosatetraenoyl-CoA + AMP + PPi  (cytosol)
   Genes: Acsbg1 or Acsbg2 or Acsl1 or Acsl3 or Acsl4 or Acsl5 or Acsl6 or Slc27a2

56. MAR00393, EC 6.2.1.3
   12,15,18,21-tetracosatetraenoic acid + ATP + CoA -> 12,15,18,21-tetracosatetraenoyl-CoA + AMP + PPi  (cytosol)
   Genes: Acsbg1 or Acsbg2 or Acsl1 or Acsl3 or Acsl4 or Acsl5 or Acsl6 or Slc27a2

57. MAR00397, EC 6.2.1.3
   ATP + CoA + linoleate -> AMP + linoleoyl-CoA + PPi  (cytosol)
   Genes: Acsbg1 or Acsbg2 or Acsl1 or Acsl3 or Acsl4 or Acsl5 or Acsl6 or Slc27a2
   Evidence: PMID 8584017

58. MAR00401, EC 6.2.1.3
   ATP + CoA + gamma-linolenate -> AMP + gamma-linolenoyl-CoA + PPi  (cytosol)
   Genes: Acsbg1 or Acsbg2 or Acsl1 or Acsl3 or Acsl4 or Acsl5 or Acsl6 or Slc27a2
   Evidence: PMID 8584017

59. MAR00405, EC 6.2.1.3
   ATP + CoA + dihomo-gamma-linolenate -> AMP + dihomo-gamma-linolenoyl-CoA + PPi  (cytosol)
   Genes: Acsbg1 or Acsbg2 or Acsl1 or Acsl3 or Acsl4 or Acsl5 or Acsl6 or Slc27a2

60. Arachidonate:CoA ligase (AMP-forming), EC 6.2.1.3
   arachidonate + ATP + CoA -> AMP + arachidonyl-CoA + PPi  (cytosol)
   Genes: Acsbg1 or Acsbg2 or Acsl1 or Acsl3 or Acsl4 or Acsl5 or Acsl6 or Slc27a2
   Evidence: PMID 8584017, 12525535, 11889465

61. MAR00413, EC 6.2.1.3
   adrenic acid + ATP + CoA -> (7Z,10Z,13Z,16Z)-docosatetraenoyl-CoA + AMP + PPi  (cytosol)
   Genes: Acsbg1 or Acsbg2 or Acsl1 or Acsl3 or Acsl4 or Acsl5 or Acsl6 or Slc27a2

62. MAR00417, EC 6.2.1.3
   (9Z,12Z,15Z,18Z)-TTA + ATP + CoA -> (9Z,12Z,15Z,18Z)-tetracosatetraenoyl-CoA + AMP + PPi  (cytosol)
   Genes: Acsbg1 or Acsbg2 or Acsl1 or Acsl3 or Acsl4 or Acsl5 or Acsl6 or Slc27a2

63. MAR00421, EC 6.2.1.3
   (6Z,9Z,12Z,15Z,18Z)-TPA + ATP + CoA -> (6Z,9Z,12Z,15Z,18Z)-tetracosapentaenoyl-CoA + AMP + PPi  (cytosol)
   Genes: Acsbg1 or Acsbg2 or Acsl1 or Acsl3 or Acsl4 or Acsl5 or Acsl6 or Slc27a2
   Evidence: PMID 10479480, 9784915, 10479480, 9784915

64. MAR00425, EC 6.2.1.3
   (4Z,7Z,10Z,13Z,16Z)-DPA + ATP + CoA -> (4Z,7Z,10Z,13Z,16Z)-docosapentaenoyl-CoA + AMP + PPi  (cytosol)
   Genes: Acsbg1 or Acsbg2 or Acsl1 or Acsl3 or Acsl4 or Acsl5 or Acsl6 or Slc27a2

65. MAR00429, EC 6.2.1.3
   (11Z,14Z)-eicosadienoic acid + ATP + CoA -> (11Z,14Z)-eicosadienoyl-CoA + AMP + PPi  (cytosol)
   Genes: Acsbg1 or Acsbg2 or Acsl1 or Acsl3 or Acsl4 or Acsl5 or Acsl6 or Slc27a2

66. MAR00433, EC 6.2.1.3
   (13Z,16Z)-docosadienoic acid + ATP + CoA -> (13Z,16Z)-docosadienoyl-CoA + AMP + PPi  (cytosol)
   Genes: Acsbg1 or Acsbg2 or Acsl1 or Acsl3 or Acsl4 or Acsl5 or Acsl6 or Slc27a2

67. MAR00437, EC 6.2.1.3
   10,13,16-docosatriynoic acid + ATP + CoA -> 10,13,16-docosatrienoyl-CoA + AMP + PPi  (cytosol)
   Genes: Acsbg1 or Acsbg2 or Acsl1 or Acsl3 or Acsl4 or Acsl5 or Acsl6 or Slc27a2

Genes: Acsm1, Acsm2, Acsm3, Acsm4, Acsm5, Acsbg1, Acsbg2, Acsl1, Acsl3, Acsl4, Acsl5, Acsl6, Slc27a2, Acot2, Acot4

Subsystem: Fatty acid activation (cytosolic)